GCA_003315195.1 (dienerlab/2026_strain_course): L-isoleucine biosynthesis V
Organism: an organism or community that the file does not name
3 reactions and 2 genes.

- 2-Oxoglutarate + L-Leucine <=> L-Glutamate + 4MOP in the cytosol. L-Leucine:2-oxoglutarate aminotransferase (EC 2.6.1.6, 2.6.1.42), encoded by QNRV01000001_1_105 or QNRV01000011_1_45. KEGG R01090; MetaNetX MNXR96229.
- 2-Oxoglutarate + L-Valine <=> L-Glutamate + 3-Methyl-2-oxobutanoate in the cytosol. L-Valine:2-oxoglutarate aminotransferase (EC 2.6.1.6, 2.6.1.42), encoded by QNRV01000001_1_105 or QNRV01000011_1_45. KEGG R01214; MetaNetX MNXR96230.
- 2-Oxoglutarate + L-Isoleucine <=> L-Glutamate + 3MOP in the cytosol. L-Isoleucine:2-oxoglutarate aminotransferase (EC 2.6.1.6, 2.6.1.42), encoded by QNRV01000001_1_105 or QNRV01000011_1_45. KEGG R02199; MetaNetX MNXR96228.